PC9.15_draft (dr-richard-barker/Myco_tissue_RNAseq): Fatty acid biosynthesis
Organism: an organism or community that the file does not name
10 reactions and 9 genes.
The model file names no subsystems; reactions are grouped by the subsystem or pathway that their identifiers have in BiGG, VMH, KEGG or MetaCyc, so a group may be only a fragment of its pathway.

- ATP + Acetyl-CoA + H2CO3 → Malonyl-CoA + ADP + Phosphate + H+ in the cytosol. Acetyl-CoA:carbon-dioxide ligase (ADP-forming) (EC 6.4.1.2), encoded by KAJ8695159.1.
- Palmitate + ATP + CoA → PPi + AMP + H+ + Palmitoyl-CoA in the cytosol. Palmitate:CoA ligase (AMP-forming) (EC 6.2.1.3), encoded by KAJ8690565.1.
- R-3-hydroxypalmitoyl-acyl-carrierprotein- + NADP + 2 H+ → 3-oxohexadecanoyl-acp + NADPH in the cytosol. (3R)-3-Hydroxypalmitoyl-[acyl-carrier-protein]:NADP+ oxidoreductase (EC 1.1.1.100, 2.3.1.85, 2.3.1.86), encoded by KAJ8691843.1 or KAJ8699194.1 or KAJ8699195.1 or KAJ8699196.1 or KAJ8699197.1 or KAJ8702453.1 or KAJ8703359.1.
- D-3-Hydroxyhexanoyl-[acp] + NADP → 3-Oxohexanoyl-[acp] + NADPH in the cytosol. (3R)-3-Hydroxyhexanoyl-[acyl-carrier-protein]:NADP+ oxidoreductase (EC 1.1.1.100, 2.3.1.85, 2.3.1.86), encoded by KAJ8691843.1 or KAJ8699194.1 or KAJ8699195.1 or KAJ8699196.1 or KAJ8699197.1 or KAJ8702453.1 or KAJ8703359.1.
- (R)-3-Hydroxydecanoyl-[acyl-carrier protein] + NADP → 3-oxodecanoyl-acp + NADPH + H+ in the cytosol. (3R)-3-Hydroxydecanoyl-[acyl-carrier-protein]:NADP+ oxidoreductase (EC 1.1.1.100, 2.3.1.85, 2.3.1.86), encoded by KAJ8691843.1 or KAJ8699194.1 or KAJ8699195.1 or KAJ8699196.1 or KAJ8699197.1 or KAJ8702453.1 or KAJ8703359.1.
- (R)-3-Hydroxybutanoyl-[acyl-carrier protein] + NADP → Acetoacetyl-ACP + NADPH in the cytosol. (3R)-3-Hydroxybutanoyl-[acyl-carrier protein]:NADP+ oxidoreductase (EC 1.1.1.100, 2.3.1.85, 2.3.1.86), encoded by KAJ8691843.1 or KAJ8699194.1 or KAJ8699195.1 or KAJ8699196.1 or KAJ8699197.1 or KAJ8702453.1 or KAJ8703359.1.
- D-3-Hydroxydodecanoyl-[acp] + NADP → 3-oxododecanoyl-acp + NADPH in the cytosol. (3R)-3-Hydroxydodecanoyl-[acyl-carrier-protein]:NADP+ oxidoreductase (EC 1.1.1.100, 2.3.1.85, 2.3.1.86), encoded by KAJ8691843.1 or KAJ8699194.1 or KAJ8699195.1 or KAJ8699196.1 or KAJ8699197.1 or KAJ8702453.1 or KAJ8703359.1.
- (R)-3-Hydroxyoctanoyl-[acyl-carrier protein] + NADP → 3-oxooctanoyl-acp + NADPH + H+ in the cytosol. (3R)-3-Hydroxyoctanoyl-[acyl-carrier-protein]:NADP+ oxidoreductase (EC 1.1.1.100, 2.3.1.85, 2.3.1.86), encoded by KAJ8691843.1 or KAJ8699194.1 or KAJ8699195.1 or KAJ8699196.1 or KAJ8699197.1 or KAJ8702453.1 or KAJ8703359.1.
- HMA + NADP → 3-oxotetradecanoyl-acp + NADPH in the cytosol. (3R)-3-Hydroxytetradecanoyl-[acyl-carrier-protein]:NADP+ oxidoreductase (EC 1.1.1.100, 2.3.1.85, 2.3.1.86), encoded by KAJ8691843.1 or KAJ8699194.1 or KAJ8699195.1 or KAJ8699196.1 or KAJ8699197.1 or KAJ8702453.1 or KAJ8703359.1.
- 3-Oxostearoyl-[acp] + NADPH + H+ → 3-Hydroxystearoyl-[acp] + NADP in the cytosol. 3oxoacyl-acp reductase (c18:0) (EC 1.1.1.100), encoded by KAJ8691843.1 or KAJ8699194.1 or KAJ8699195.1 or KAJ8699196.1 or KAJ8699197.1 or KAJ8702453.1 or KAJ8703359.1.

Genes: KAJ8695159.1, KAJ8690565.1, KAJ8691843.1, KAJ8699194.1, KAJ8699195.1, KAJ8699196.1, KAJ8699197.1, KAJ8702453.1, KAJ8703359.1